NT5020 (franciscozorrilla/melanie_screen_GEMs): Glycerophospholipid metabolism
Organism: an organism or community that the file does not name
126 reactions and 8 genes.
The model file names no subsystems; reactions are grouped by the subsystem or pathway that their identifiers have in BiGG, VMH, KEGG or MetaCyc, so a group may be only a fragment of its pathway.

- 2-Acyl-sn-glycero-3-phosphoethanolamine (n-C18:0) + ATP + Octadecanoate (n-C18:0) => AMP + Phosphatidylethanolamine (dioctadecanoyl, n-C18:0) + Diphosphate in the cytosol. 2-acyl-glycerophospho-ethanolamine acyltransferase (n-C18:0) (EC 2.3.1.40), encoded by NC_014371_1_300.
- 2-Acyl-sn-glycero-3-phosphoglycerol (n-C18:0) + ATP + Octadecanoate (n-C18:0) => AMP + Phosphatidylglycerol (dioctadecanoyl, n-C18:0) + Diphosphate in the cytosol. 2-acyl-glycerophospho-glycerol acyltransferase (n-C18:0), encoded by NC_014371_1_300.
- Dodecanoyl-ACP (n-C12:0ACP) + H+ + Phosphate => Acyl carrier protein + Dodecanoly-phosphate (n-C12:0) in the cytosol. Acyl-(acyl carrier protein):phosphate acyltransferase (C12:0), encoded by NC_014370_1_5.
- Dodecanoly-phosphate (n-C12:0) + Glycerol 3-phosphate => 1-dodecanoyl-sn-glycerol 3-phosphate + H+ + Phosphate in the cytosol. Acyl-phosphate:glycerol-3-phosphate acyltransferase (C12:0), no gene assigned.
- 1-dodecanoyl-sn-glycerol 3-phosphate + Dodecanoyl-ACP (n-C12:0ACP) => Acyl carrier protein + 1,2-didodecanoyl-sn-glycerol 3-phosphate in the cytosol. 1-tetradecanoyl-sn-glycerol 3-phosphate O-acyltransferase (n-C12:0) (EC 2.3.1.51), encoded by NC_014370_1_1011.
- CTP + H+ + 1,2-didodecanoyl-sn-glycerol 3-phosphate => CDP-1,2-didodecanoylglycerol + Diphosphate in the cytosol. CDP-diacylglycerol synthetase (n-C12:0) (EC 2.7.7.41), encoded by NC_014370_1_1071 or NC_014370_1_864.
- CDP-1,2-didodecanoylglycerol + Glycerol 3-phosphate => CMP + H+ + Phosphatidylglycerophosphate (didodecanoyl, n-C12:0) in the cytosol. Phosphatidylglycerol synthase (n-C12:0) (EC 2.7.8.5), no gene assigned.
- CDP-1,2-didodecanoylglycerol + L-Serine => CMP + H+ + Phosphatidylserine (didodecanoyl, n-C12:0) in the cytosol. Phosphatidylserine syntase (n-C12:0) (EC 2.7.8.8), encoded by NC_014370_1_458.
- H+ + Phosphatidylserine (didodecanoyl, n-C12:0) => CO2 + Phosphatidylethanolamine (didodecanoyl, n-C12:0) in the cytosol. Phosphatidylserine decarboxylase (n-C12:0) (EC 4.1.1.65), encoded by NC_014370_1_457.
- H+ + Myristoyl-ACP (n-C14:0ACP) + Phosphate => Acyl carrier protein + Tetradecanoyl-phosphate (n-C14:0) in the cytosol. Acyl-(acyl carrier protein):phosphate acyltransferase (C14:0), encoded by NC_014370_1_5.
- Glycerol 3-phosphate + Tetradecanoyl-phosphate (n-C14:0) => 1-tetradecanoyl-sn-glycerol 3-phosphate + H+ + Phosphate in the cytosol. Acyl-phosphate:glycerol-3-phosphate acyltransferase (C14:0), no gene assigned.
- 1-tetradecanoyl-sn-glycerol 3-phosphate + Myristoyl-ACP (n-C14:0ACP) => Acyl carrier protein + 1,2-ditetradecanoyl-sn-glycerol 3-phosphate in the cytosol. 1-tetradecanoyl-sn-glycerol 3-phosphate O-acyltransferase (n-C14:0) (EC 2.3.1.51), encoded by NC_014370_1_1011.
- CTP + H+ + 1,2-ditetradecanoyl-sn-glycerol 3-phosphate => CDP-1,2-ditetradecanoylglycerol + Diphosphate in the cytosol. CDP-diacylglycerol synthetase (n-C14:0) (EC 2.7.7.41), encoded by NC_014370_1_1071 or NC_014370_1_864.
- CDP-1,2-ditetradecanoylglycerol + Glycerol 3-phosphate => CMP + H+ + Phosphatidylglycerophosphate (ditetradecanoyl, n-C14:0) in the cytosol. Phosphatidylglycerol synthase (n-C14:0), no gene assigned.
- CDP-1,2-ditetradecanoylglycerol + L-Serine => CMP + H+ + Phosphatidylserine (ditetradecanoyl, n-C14:0) in the cytosol. Phosphatidylserine syntase (n-C14:0), encoded by NC_014370_1_458.
- H+ + Phosphatidylserine (ditetradecanoyl, n-C14:0) => CO2 + Phosphatidylethanolamine (ditetradecanoyl, n-C14:0) in the cytosol. Phosphatidylserine decarboxylase (n-C14:0), encoded by NC_014370_1_457.
- H+ + Phosphate + Cis-tetradec-7-enoyl-[acyl-carrier protein] (n-C14:1) => Acyl carrier protein + Tetradecanoyl-phosphate (n-C14:1) in the cytosol. Acyl-(acyl carrier protein):phosphate acyltransferase (C14:1), encoded by NC_014370_1_5.
- Glycerol 3-phosphate + Tetradecanoyl-phosphate (n-C14:1) => 1-tetradec-7-enoyl-sn-glycerol 3-phosphate + H+ + Phosphate in the cytosol. Acyl-phosphate:glycerol-3-phosphate acyltransferase (C14:1), no gene assigned.
- 1-tetradec-7-enoyl-sn-glycerol 3-phosphate + Cis-tetradec-7-enoyl-[acyl-carrier protein] (n-C14:1) => Acyl carrier protein + 1,2-ditetradec-7-enoyl-sn-glycerol 3-phosphate in the cytosol. 1-tetradec-7-enoyl-sn-glycerol 3-phosphate O-acyltransferase (n-C14:1) (EC 2.3.1.51), encoded by NC_014370_1_1011.
- CTP + H+ + 1,2-ditetradec-7-enoyl-sn-glycerol 3-phosphate => CDP-1,2-ditetradec-7-enoylglycerol + Diphosphate in the cytosol. CDP-diacylglycerol synthetase (n-C14:1) (EC 2.7.7.41), encoded by NC_014370_1_1071.
- CDP-1,2-ditetradec-7-enoylglycerol + Glycerol 3-phosphate => CMP + H+ + Phosphatidylglycerophosphate (ditetradec-7-enoyl, n-C14:1) in the cytosol. Phosphatidylglycerol synthase (n-C14:1), no gene assigned.
- CDP-1,2-ditetradec-7-enoylglycerol + L-Serine => CMP + H+ + Phosphatidylserine (ditetradec-7-enoyl, n-C14:1) in the cytosol. Phosphatidylserine syntase (n-C14:1), encoded by NC_014370_1_458.
- H+ + Phosphatidylserine (ditetradec-7-enoyl, n-C14:1) => CO2 + Phosphatidylethanolamine (ditetradec-7-enoyl, n-C14:1) in the cytosol. Phosphatidylserine decarboxylase (n-C14:1), encoded by NC_014370_1_457.
- H+ + Palmitoyl-ACP (n-C16:0ACP) + Phosphate => Acyl carrier protein + Hexadecanoyl-phosphate (n-C16:0) in the cytosol. Acyl-(acyl carrier protein):phosphate acyltransferase (C16:0), encoded by NC_014370_1_5.
- Glycerol 3-phosphate + Hexadecanoyl-phosphate (n-C16:0) => 1-hexadecanoyl-sn-glycerol 3-phosphate + H+ + Phosphate in the cytosol. Acyl-phosphate:glycerol-3-phosphate acyltransferase (C16:0), no gene assigned.
- 1-hexadecanoyl-sn-glycerol 3-phosphate + Palmitoyl-ACP (n-C16:0ACP) => Acyl carrier protein + 1,2-dihexadecanoyl-sn-glycerol 3-phosphate in the cytosol. 1-hexadecanoyl-sn-glycerol 3-phosphate O-acyltransferase (n-C16:0) (EC 2.3.1.51), encoded by NC_014370_1_1011.
- CTP + H+ + 1,2-dihexadecanoyl-sn-glycerol 3-phosphate => CDP-1,2-dihexadecanoylglycerol + Diphosphate in the cytosol. CDP-diacylglycerol synthetase (n-C16:0) (EC 2.7.7.41), encoded by NC_014370_1_1071 or NC_014370_1_864.
- CDP-1,2-dihexadecanoylglycerol + Glycerol 3-phosphate => CMP + H+ + Phosphatidylglycerophosphate (dihexadecanoyl, n-C16:0) in the cytosol. Phosphatidylglycerol synthase (n-C16:0) (EC 2.7.8.5), no gene assigned.
- CDP-1,2-dihexadecanoylglycerol + L-Serine => CMP + H+ + Phosphatidylserine (dihexadecanoyl, n-C16:0) in the cytosol. Phosphatidylserine syntase (n-C16:0) (EC 2.7.8.8), encoded by NC_014370_1_458.
- H+ + Phosphatidylserine (dihexadecanoyl, n-C16:0) => CO2 + Phosphatidylethanolamine (dihexadecanoyl, n-C16:0) in the cytosol. Phosphatidylserine decarboxylase (n-C16:0) (EC 4.1.1.65), encoded by NC_014370_1_457.
- H+ + Cis-hexadec-9-enoyl-[acyl-carrier protein] (n-C16:1) + Phosphate => Acyl carrier protein + Hexadecanoyl-phosphate (n-C16:1) in the cytosol. Acyl-(acyl carrier protein):phosphate acyltransferase (C16:1), encoded by NC_014370_1_5.
- H2O + Hexadecanoyl-phosphate (n-C16:1) => 2 H+ + Hexadecenoate (n-C16:1) + Phosphate in the cytosol. Acylphosphatase (C16:1), no gene assigned.
- 2-Acyl-sn-glycero-3-phosphoglycerol (n-C16:1) + ATP + Hexadecenoate (n-C16:1) => AMP + Phosphatidylglycerol (dihexadec-9-enoyl, n-C16:1) + Diphosphate in the cytosol. 2-acyl-glycerophospho-glycerol acyltransferase (n-C16:1), encoded by NC_014371_1_300.
- H+ + Octadecanoyl-ACP (n-C18:0ACP) + Phosphate => Acyl carrier protein + Octadecanoyl-phosphate (n-C18:0) in the cytosol. Acyl-(acyl carrier protein):phosphate acyltransferase (C18:0), encoded by NC_014370_1_5.
- Glycerol 3-phosphate + Octadecanoyl-phosphate (n-C18:0) => 1-octadecanoyl-sn-glycerol 3-phosphate + H+ + Phosphate in the cytosol. Acyl-phosphate:glycerol-3-phosphate acyltransferase (C18:0), no gene assigned.
- 1-octadecanoyl-sn-glycerol 3-phosphate + Octadecanoyl-ACP (n-C18:0ACP) => Acyl carrier protein + 1,2-dioctadecanoyl-sn-glycerol 3-phosphate in the cytosol. 1-octadecanoyl-sn-glycerol 3-phosphate O-acyltransferase (n-C18:0) (EC 2.3.1.51), encoded by NC_014370_1_1011.
- CTP + H+ + 1,2-dioctadecanoyl-sn-glycerol 3-phosphate => CDP-1,2-dioctadecanoylglycerol + Diphosphate in the cytosol. CDP-diacylglycerol synthetase (n-C18:0) (EC 2.7.7.41), encoded by NC_014370_1_1071 or NC_014370_1_864.
- CDP-1,2-dioctadecanoylglycerol + Glycerol 3-phosphate => CMP + H+ + Phosphatidylglycerophosphate (dioctadecanoyl, n-C18:0) in the cytosol. Phosphatidylglycerol synthase (n-C18:0) (EC 2.7.8.5), no gene assigned.
- CDP-1,2-dioctadecanoylglycerol + L-Serine => CMP + H+ + Phosphatidylserine (dioctadecanoyl, n-C18:0) in the cytosol. Phosphatidylserine syntase (n-C18:0) (EC 2.7.8.8), encoded by NC_014370_1_458.
- H+ + Phosphatidylserine (dioctadecanoyl, n-C18:0) => CO2 + Phosphatidylethanolamine (dioctadecanoyl, n-C18:0) in the cytosol. Phosphatidylserine decarboxylase (n-C18:0) (EC 4.1.1.65), encoded by NC_014370_1_457.
- H+ + Cis-octadec-11-enoyl-[acyl-carrier protein] (n-C18:1) + Phosphate => Acyl carrier protein + Octadecanoyl-phosphate (n-C18:1) in the cytosol. Acyl-(acyl carrier protein):phosphate acyltransferase (C18:1), encoded by NC_014370_1_5.
- H2O + Octadecanoyl-phosphate (n-C18:1) => 2 H+ + Octadecenoate (n-C18:1) + Phosphate in the cytosol. Acylphosphatase (C18:1), no gene assigned.
- 2-Acyl-sn-glycero-3-phosphoglycerol (n-C18:1) + ATP + Octadecenoate (n-C18:1) => AMP + Phosphatidylglycerol (dioctadec-11-enoyl, n-C18:1) + Diphosphate in the cytosol. 2-acyl-glycerophospho-glycerol acyltransferase (n-C18:1), encoded by NC_014371_1_300.
- Acetol + H+ + NADH => (R)-Propane-1,2-diol + NAD+ in the cytosol. Aldose reductase (acetol), no gene assigned.
- 1,2-Diacyl-sn-glycerol (ditetradecanoyl, n-C14:0) + ATP => ADP + H+ + 1,2-ditetradecanoyl-sn-glycerol 3-phosphate in the cytosol. Diacylglycerol kinase (n-C14:0), no gene assigned.
- 1,2-Diacyl-sn-glycerol (dihexadec-9-enoyl, n-C16:1) + ATP => ADP + H+ + 1,2-dihexadec-9-enoyl-sn-glycerol 3-phosphate in the cytosol. Diacylglycerol kinase (n-C16:1), no gene assigned.
- CTP + H+ + 1,2-dihexadec-9-enoyl-sn-glycerol 3-phosphate => CDP-1,2-dihexadec-9-enoylglycerol + Diphosphate in the cytosol. CDP-diacylglycerol synthetase (n-C16:1) (EC 2.7.7.41), encoded by NC_014370_1_1071 or NC_014370_1_864.
- CDP-1,2-dihexadec-9-enoylglycerol + Glycerol 3-phosphate => CMP + H+ + Phosphatidylglycerophosphate (dihexadec-9-enoyl, n-C16:1) in the cytosol. Phosphatidylglycerol synthase (n-C16:1) (EC 2.7.8.5), no gene assigned.
- CDP-1,2-dihexadec-9-enoylglycerol + L-Serine => CMP + H+ + Phosphatidylserine (dihexadec-9-enoyl, n-C16:1) in the cytosol. Phosphatidylserine syntase (n-C16:1) (EC 2.7.8.8), encoded by NC_014370_1_458.
- H+ + Phosphatidylserine (dihexadec-9-enoyl, n-C16:1) => CO2 + Phosphatidylethanolamine (dihexadec-9enoyl, n-C16:1) in the cytosol. Phosphatidylserine decarboxylase (n-C16:1) (EC 4.1.1.65), encoded by NC_014370_1_457.
- 1,2-Diacyl-sn-glycerol (dioctadecanoyl, n-C18:0) + ATP => ADP + H+ + 1,2-dioctadecanoyl-sn-glycerol 3-phosphate in the cytosol. Diacylglycerol kinase (n-C18:0), no gene assigned.
- 1,2-Diacyl-sn-glycerol (dioctadec-11-enoyl, n-C18:1) + ATP => ADP + H+ + 1,2-dioctadec-11-enoyl-sn-glycerol 3-phosphate in the cytosol. Diacylglycerol kinase (n-C18:1), no gene assigned.
- CTP + H+ + 1,2-dioctadec-11-enoyl-sn-glycerol 3-phosphate => CDP-1,2-dioctadec-11-enoylglycerol + Diphosphate in the cytosol. CDP-diacylglycerol synthetase (n-C18:1) (EC 2.7.7.41), encoded by NC_014370_1_1071 or NC_014370_1_864.
- CDP-1,2-dioctadec-11-enoylglycerol + Glycerol 3-phosphate => CMP + H+ + Phosphatidylglycerophosphate (dioctadec-11-enoyl, n-C18:1) in the cytosol. Phosphatidylglycerol synthase (n-C18:1) (EC 2.7.8.5), no gene assigned.
- CDP-1,2-dioctadec-11-enoylglycerol + L-Serine => CMP + H+ + Phosphatidylserine (dioctadec-11-enoyl, n-C18:1) in the cytosol. Phosphatidylserine syntase (n-C18:1) (EC 2.7.8.8), encoded by NC_014370_1_458.
- H+ + Phosphatidylserine (dioctadec-11-enoyl, n-C18:1) => CO2 + Phosphatidylethanolamine (dioctadec-11-enoyl, n-C18:1) in the cytosol. Phosphatidylserine decarboxylase (n-C18:1) (EC 4.1.1.65), encoded by NC_014370_1_457.
- 2-dodecanoyl-sn-glycerol 3-phosphate + H2O => Dodecanoate (n-C12:0) + Glycerol 3-phosphate + 2 H+ in the cytosol. Lysophospholipase L2 (2-acylglycerophosphotidate, n-C12:0) (EC 3.1.1.5), no gene assigned.
- 2-Acyl-sn-glycero-3-phosphoethanolamine (n-C12:0) + ATP + Dodecanoate (n-C12:0) => AMP + Phosphatidylethanolamine (didodecanoyl, n-C12:0) + Diphosphate in the cytosol. 2-acyl-glycerophospho-ethanolamine acyltransferase (n-C12:0), encoded by NC_014371_1_300.
- 2-Acyl-sn-glycero-3-phosphoglycerol (n-C12:0) + ATP + Dodecanoate (n-C12:0) => AMP + Phosphatidylglycerol (didodecanoyl, n-C12:0) + Diphosphate in the cytosol. 2-acyl-glycerophospho-glycerol acyltransferase (n-C12:0), encoded by NC_014371_1_300.
- Dodecanoyl-ACP (n-C12:0ACP) + Glycerol 3-phosphate => 1-dodecanoyl-sn-glycerol 3-phosphate + Acyl carrier protein in the cytosol. Glycerol-3-phosphate acyltransferase (C12:0) (EC 2.3.1.15), encoded by NC_014370_1_5.
- Glycerol 3-phosphate + Myristoyl-ACP (n-C14:0ACP) => 1-tetradecanoyl-sn-glycerol 3-phosphate + Acyl carrier protein in the cytosol. Glycerol-3-phosphate acyltransferase (C14:0) (EC 2.3.1.15), encoded by NC_014370_1_5.
- Glycerol 3-phosphate + Cis-tetradec-7-enoyl-[acyl-carrier protein] (n-C14:1) => 1-tetradec-7-enoyl-sn-glycerol 3-phosphate + Acyl carrier protein in the cytosol. Glycerol-3-phosphate acyltransferase (C14:1) (EC 2.3.1.15), encoded by NC_014370_1_5.
- Glycerol 3-phosphate + Palmitoyl-ACP (n-C16:0ACP) => 1-hexadecanoyl-sn-glycerol 3-phosphate + Acyl carrier protein in the cytosol. Glycerol-3-phosphate acyltransferase (C16:0) (EC 2.3.1.15), encoded by NC_014370_1_5.
- Glycerol 3-phosphate + Cis-hexadec-9-enoyl-[acyl-carrier protein] (n-C16:1) => 1-hexadec-9-enoyl-sn-glycerol 3-phosphate + Acyl carrier protein in the cytosol. Glycerol-3-phosphate acyltransferase (C16:1) (EC 2.3.1.15), encoded by NC_014370_1_5.
- 1-hexadec-9-enoyl-sn-glycerol 3-phosphate + Cis-hexadec-9-enoyl-[acyl-carrier protein] (n-C16:1) => Acyl carrier protein + 1,2-dihexadec-9-enoyl-sn-glycerol 3-phosphate in the cytosol. 1-hexadec-7-enoyl-sn-glycerol 3-phosphate O-acyltransferase (n-C16:1) (EC 2.3.1.51), encoded by NC_014370_1_1011.
- Glycerol 3-phosphate + Octadecanoyl-ACP (n-C18:0ACP) => 1-octadecanoyl-sn-glycerol 3-phosphate + Acyl carrier protein in the cytosol. Glycerol-3-phosphate acyltransferase (C18:0) (EC 2.3.1.15), encoded by NC_014370_1_5.
- Glycerol 3-phosphate + Cis-octadec-11-enoyl-[acyl-carrier protein] (n-C18:1) => 1-octadec-11-enoyl-sn-glycerol 3-phosphate + Acyl carrier protein in the cytosol. Glycerol-3-phosphate acyltransferase (C18:1) (EC 2.3.1.15), encoded by NC_014370_1_5.
- 1-octadec-11-enoyl-sn-glycerol 3-phosphate + Cis-octadec-11-enoyl-[acyl-carrier protein] (n-C18:1) => Acyl carrier protein + 1,2-dioctadec-11-enoyl-sn-glycerol 3-phosphate in the cytosol. 1-octadec-7-enoyl-sn-glycerol 3-phosphate O-acyltransferase (n-C18:1) (EC 2.3.1.51), encoded by NC_014370_1_1011.
- Glycerol 3-phosphate + NAD+ <=> Dihydroxyacetone phosphate + H+ + NADH in the cytosol. Glycerol-3-phosphate dehydrogenase (NAD) (EC 1.1.1.94), encoded by NC_014370_1_1055.
- 2-Acyl-sn-glycero-3-phosphoethanolamine (n-C12:0) + H2O => Dodecanoate (n-C12:0) + Sn-Glycero-3-phosphoethanolamine + H+ in the cytosol. Lysophospholipase L2 (2-acylglycerophosphoethanolamine, n-C12:0), no gene assigned.
- Sn-Glycero-3-phosphoethanolamine + H2O => Ethanolamine + Glycerol 3-phosphate + H+ in the cytosol. Glycerophosphodiester phosphodiesterase (Glycerophosphoethanolamine) (EC 3.1.4.46), no gene assigned.
- 2-Acyl-sn-glycero-3-phosphoethanolamine (n-C14:0) + H2O => Sn-Glycero-3-phosphoethanolamine + H+ + Tetradecanoate (n-C14:0) in the cytosol. Lysophospholipase L2 (2-acylglycerophosphoethanolamine, n-C14:0), no gene assigned.
- 2-Acyl-sn-glycero-3-phosphoethanolamine (n-C14:0) + ATP + Tetradecanoate (n-C14:0) => AMP + Phosphatidylethanolamine (ditetradecanoyl, n-C14:0) + Diphosphate in the cytosol. 2-acyl-glycerophospho-ethanolamine acyltransferase (n-C14:0), encoded by NC_014371_1_300.
- 2-Acyl-sn-glycero-3-phosphoglycerol (n-C14:0) + ATP + Tetradecanoate (n-C14:0) => AMP + Phosphatidylglycerol (ditetradecanoyl, n-C14:0) + Diphosphate in the cytosol. 2-acyl-glycerophospho-glycerol acyltransferase (n-C14:0), encoded by NC_014371_1_300.
- 2-Acyl-sn-glycero-3-phosphoethanolamine (n-C18:1) + H2O => Sn-Glycero-3-phosphoethanolamine + H+ + Octadecenoate (n-C18:1) in the cytosol. Lysophospholipase L2 (2-acylglycerophosphoethanolamine, n-C18:1), no gene assigned.
- 2-Acyl-sn-glycero-3-phosphoglycerol (n-C12:0) + H2O => Dodecanoate (n-C12:0) + Glycerophosphoglycerol + H+ in the cytosol. Lysophospholipase L2 (2-acylglycerophosphoglycerol, n-C12:0), no gene assigned.
- Glycerophosphoglycerol + H2O => Glycerol + Glycerol 3-phosphate + H+ in the cytosol. Glycerophosphodiester phosphodiesterase (Glycerophosphoglycerol) (EC 3.1.4.46), no gene assigned.
- 2-Acyl-sn-glycero-3-phosphoglycerol (n-C14:1) + H2O => Glycerophosphoglycerol + H+ + Tetradecenoate (n-C14:1) in the cytosol. Lysophospholipase L2 (2-acylglycerophosphoglycerol, n-C14:1), no gene assigned.
- 2-Acyl-sn-glycero-3-phosphoglycerol (n-C14:1) + ATP + Tetradecenoate (n-C14:1) => AMP + Phosphatidylglycerol (ditetradec-7-enoyl, n-C14:1) + Diphosphate in the cytosol. 2-acyl-glycerophospho-glycerol acyltransferase (n-C14:1), encoded by NC_014371_1_300.
- 2-Acyl-sn-glycero-3-phosphoglycerol (n-C16:0) + H2O => Glycerophosphoglycerol + H+ + Hexadecanoate (n-C16:0) in the cytosol. Lysophospholipase L2 (2-acylglycerophosphoglycerol, n-C16:0), no gene assigned.
- 2-Acyl-sn-glycero-3-phosphoethanolamine (n-C16:0) + ATP + Hexadecanoate (n-C16:0) => AMP + Phosphatidylethanolamine (dihexadecanoyl, n-C16:0) + Diphosphate in the cytosol. 2-acyl-glycerophospho-ethanolamine acyltransferase (n-C16:0) (EC 2.3.1.40), encoded by NC_014371_1_300.
- 2-Acyl-sn-glycero-3-phosphoglycerol (n-C16:0) + ATP + Hexadecanoate (n-C16:0) => AMP + Phosphatidylglycerol (dihexadecanoyl, n-C16:0) + Diphosphate in the cytosol. 2-acyl-glycerophospho-glycerol acyltransferase (n-C16:0), encoded by NC_014371_1_300.
- 2-Acyl-sn-glycero-3-phosphoglycerol (n-C16:1) + H2O => Glycerophosphoglycerol + H+ + Hexadecenoate (n-C16:1) in the cytosol. Lysophospholipase L2 (2-acylglycerophosphoglycerol, n-C16:1), no gene assigned.
- 2-Acyl-sn-glycero-3-phosphoglycerol (n-C18:1) + H2O => Glycerophosphoglycerol + H+ + Octadecenoate (n-C18:1) in the cytosol. Lysophospholipase L2 (2-acylglycerophosphoglycerol, n-C18:1), no gene assigned.
- H2O + 1,2-dihexadec-9-enoyl-sn-glycerol 3-phosphate => 1,2-Diacyl-sn-glycerol (dihexadec-9-enoyl, n-C16:1) + Phosphate in the periplasm. Phosphatidate phosphatase (periplasmic, n-C16:1), no gene assigned.
- H2O + 1,2-dioctadec-11-enoyl-sn-glycerol 3-phosphate => 1,2-Diacyl-sn-glycerol (dioctadec-11-enoyl, n-C18:1) + Phosphate in the periplasm. Phosphatidate phosphatase (periplasmic, n-C18:1), no gene assigned.
- H2O + Phosphatidylglycerophosphate (didodecanoyl, n-C12:0) => Phosphatidylglycerol (didodecanoyl, n-C12:0) + Phosphate in the periplasm. Phosphatidylglycerol phosphate phosphatase (periplasm, n-C14:0) (EC 3.1.3.27), no gene assigned.
- H2O + Phosphatidylglycerol (didodecanoyl, n-C12:0) => 2-Acyl-sn-glycero-3-phosphoglycerol (n-C12:0) + Dodecanoate (n-C12:0) + H+ in the periplasm. Phospholipase A1 (phosphatidylglycerol, n-C12:0) (periplasm), no gene assigned.
- H2O + Phosphatidylglycerophosphate (ditetradecanoyl, n-C14:0) => Phosphatidylglycerol (ditetradecanoyl, n-C14:0) + Phosphate in the periplasm. Phosphatidylglycerol phosphate phosphatase (periplasm, n-C14:0), no gene assigned.
- 2 Phosphatidylglycerol (ditetradecanoyl, n-C14:0) <=> Cardiolipin (tetratetradecanoyl, n-C14:0) + Glycerol in the periplasm. Cardiolipin synthase (periplasmic, n-C14:0), no gene assigned.
- Cardiolipin (tetratetradecanoyl, n-C14:0) + H2O => H+ + 1,2-ditetradecanoyl-sn-glycerol 3-phosphate + Phosphatidylglycerol (ditetradecanoyl, n-C14:0) in the periplasm. Cardiolipin hydrolase (periplasm, n-C14:0), no gene assigned.
- H2O + 1,2-ditetradecanoyl-sn-glycerol 3-phosphate => 1,2-Diacyl-sn-glycerol (ditetradecanoyl, n-C14:0) + Phosphate in the periplasm. Phosphatidate phosphatase (periplasmic, n-C14:0), no gene assigned.
- H2O + 1,2-ditetradecanoyl-sn-glycerol 3-phosphate => 1-tetradecanoyl-sn-glycerol 3-phosphate + H+ + Tetradecanoate (n-C14:0) in the periplasm. Phospholipase A2 (phosphatidate, n-C14:0) (periplasm) (EC 3.1.1.4), no gene assigned.
- 1-tetradecanoyl-sn-glycerol 3-phosphate + H2O => Glycerol 3-phosphate + H+ + Tetradecanoate (n-C14:0) in the periplasm. Lysophospholipase L1 (2-acylglycerophosphotidate, n-C14:0) (periplasm) (EC 3.1.1.5), no gene assigned.
- H2O + Phosphatidylglycerol (ditetradecanoyl, n-C14:0) => 2-Acyl-sn-glycero-3-phosphoglycerol (n-C14:0) + H+ + Tetradecanoate (n-C14:0) in the periplasm. Phospholipase A1 (phosphatidylglycerol, n-C14:0) (periplasm), no gene assigned.
- 2 Phosphatidylglycerol (dioctadecanoyl, n-C18:0) <=> Cardiolipin (tetraoctadecanoyl, n-C18:0) + Glycerol in the periplasm. Cardiolipin synthase (periplasmic, n-C18:0), no gene assigned.
- Cardiolipin (tetraoctadecanoyl, n-C18:0) + H2O => H+ + 1,2-dioctadecanoyl-sn-glycerol 3-phosphate + Phosphatidylglycerol (dioctadecanoyl, n-C18:0) in the periplasm. Cardiolipin hydrolase (periplasm, n-C18:0), no gene assigned.
- H2O + 1,2-dioctadecanoyl-sn-glycerol 3-phosphate => 1,2-Diacyl-sn-glycerol (dioctadecanoyl, n-C18:0) + Phosphate in the periplasm. Phosphatidate phosphatase (periplasmic, n-C18:0), no gene assigned.
- H2O + 1,2-dioctadecanoyl-sn-glycerol 3-phosphate => 1-octadecanoyl-sn-glycerol 3-phosphate + H+ + Octadecanoate (n-C18:0) in the periplasm. Phospholipase A2 (phosphatidate, n-C18:0) (periplasm) (EC 3.1.1.4), no gene assigned.
- 1-octadecanoyl-sn-glycerol 3-phosphate + H2O => Glycerol 3-phosphate + H+ + Octadecanoate (n-C18:0) in the periplasm. Lysophospholipase L1 (2-acylglycerophosphotidate, n-C18:0) (periplasm) (EC 3.1.1.5), no gene assigned.
- H2O + Phosphatidylglycerol (dioctadecanoyl, n-C18:0) => 2-Acyl-sn-glycero-3-phosphoglycerol (n-C18:0) + H+ + Octadecanoate (n-C18:0) in the periplasm. Phospholipase A1 (phosphatidylglycerol, n-C18:0) (periplasm), no gene assigned.
- H2O + Phosphatidylglycerophosphate (ditetradec-7-enoyl, n-C14:1) => Phosphatidylglycerol (ditetradec-7-enoyl, n-C14:1) + Phosphate in the periplasm. Phosphatidylglycerol phosphate phosphatase (periplasm, n-C14:1), no gene assigned.
- H2O + Phosphatidylglycerol (ditetradec-7-enoyl, n-C14:1) => 2-Acyl-sn-glycero-3-phosphoglycerol (n-C14:1) + H+ + Tetradecenoate (n-C14:1) in the periplasm. Phospholipase A1 (phosphatidylglycerol, n-C14:1) (periplasm), no gene assigned.
- H2O + Phosphatidylglycerophosphate (dihexadecanoyl, n-C16:0) => Phosphatidylglycerol (dihexadecanoyl, n-C16:0) + Phosphate in the periplasm. Phosphatidylglycerol phosphate phosphatase (periplasm, n-C16:0) (EC 3.1.3.27), no gene assigned.
- H2O + Phosphatidylglycerol (dihexadecanoyl, n-C16:0) => 2-Acyl-sn-glycero-3-phosphoglycerol (n-C16:0) + H+ + Hexadecanoate (n-C16:0) in the periplasm. Phospholipase A1 (phosphatidylglycerol, n-C16:0) (periplasm), no gene assigned.
- H2O + Phosphatidylglycerophosphate (dihexadec-9-enoyl, n-C16:1) => Phosphatidylglycerol (dihexadec-9-enoyl, n-C16:1) + Phosphate in the periplasm. Phosphatidylglycerol phosphate phosphatase (periplasm, n-C16:1) (EC 3.1.3.27), no gene assigned.
- H2O + Phosphatidylglycerol (dihexadec-9-enoyl, n-C16:1) => 2-Acyl-sn-glycero-3-phosphoglycerol (n-C16:1) + H+ + Hexadecenoate (n-C16:1) in the periplasm. Phospholipase A1 (phosphatidylglycerol, n-C16:1) (periplasm), no gene assigned.
- H2O + Phosphatidylglycerophosphate (dioctadecanoyl, n-C18:0) => Phosphatidylglycerol (dioctadecanoyl, n-C18:0) + Phosphate in the periplasm. Phosphatidylglycerol phosphate phosphatase (periplasm, n-C18:0) (EC 3.1.3.27), no gene assigned.
- H2O + Phosphatidylglycerophosphate (dioctadec-11-enoyl, n-C18:1) => Phosphatidylglycerol (dioctadec-11-enoyl, n-C18:1) + Phosphate in the periplasm. Phosphatidylglycerol phosphate phosphatase (periplasm, n-C18:1) (EC 3.1.3.27), no gene assigned.
- H2O + Phosphatidylglycerol (dioctadec-11-enoyl, n-C18:1) => 2-Acyl-sn-glycero-3-phosphoglycerol (n-C18:1) + H+ + Octadecenoate (n-C18:1) in the periplasm. Phospholipase A1 (phosphatidylglycerol, n-C18:1) (periplasm), no gene assigned.
- H2O + 1,2-didodecanoyl-sn-glycerol 3-phosphate => 2-dodecanoyl-sn-glycerol 3-phosphate + Dodecanoate (n-C12:0) in the periplasm. Phospholipase A1 (phosphatidate, n-C12:0) (periplasm) (EC 3.1.1.32), no gene assigned.
- H2O + Phosphatidylethanolamine (didodecanoyl, n-C12:0) => 2-Acyl-sn-glycero-3-phosphoethanolamine (n-C12:0) + Dodecanoate (n-C12:0) + H+ in the periplasm. Phospholipase A1 (phosphatidylethanolamine, n-C12:0) (periplasm), no gene assigned.
- H2O + Phosphatidylethanolamine (ditetradecanoyl, n-C14:0) => 2-Acyl-sn-glycero-3-phosphoethanolamine (n-C14:0) + H+ + Tetradecanoate (n-C14:0) in the periplasm. Phospholipase A1 (phosphatidylethanolamine, n-C14:0) (periplasm), no gene assigned.
- H2O + Phosphatidylethanolamine (dioctadec-11-enoyl, n-C18:1) => 2-Acyl-sn-glycero-3-phosphoethanolamine (n-C18:1) + H+ + Octadecenoate (n-C18:1) in the periplasm. Phospholipase A1 (phosphatidylethanolamine, n-C18:1) (periplasm), no gene assigned.
- H2O + 1,2-ditetradec-7-enoyl-sn-glycerol 3-phosphate => 1-tetradec-7-enoyl-sn-glycerol 3-phosphate + H+ + Tetradecenoate (n-C14:1) in the periplasm. Phospholipase A2 (phosphatidate, n-C14:1) (periplasm) (EC 3.1.1.4), no gene assigned.
- 1-tetradec-7-enoyl-sn-glycerol 3-phosphate + H2O => Glycerol 3-phosphate + H+ + Tetradecenoate (n-C14:1) in the periplasm. Lysophospholipase L1 (2-acylglycerophosphotidate, n-C14:1) (periplasm) (EC 3.1.1.5), no gene assigned.
- H2O + 1,2-dihexadecanoyl-sn-glycerol 3-phosphate => 1-hexadecanoyl-sn-glycerol 3-phosphate + H+ + Hexadecanoate (n-C16:0) in the periplasm. Phospholipase A2 (phosphatidate, n-C16:0) (periplasm) (EC 3.1.1.4), no gene assigned.
- 1-hexadecanoyl-sn-glycerol 3-phosphate + H2O => Glycerol 3-phosphate + H+ + Hexadecanoate (n-C16:0) in the periplasm. Lysophospholipase L1 (2-acylglycerophosphotidate, n-C16:0) (periplasm) (EC 3.1.1.5), no gene assigned.
- H2O + 1,2-dioctadec-11-enoyl-sn-glycerol 3-phosphate => 1-octadec-11-enoyl-sn-glycerol 3-phosphate + H+ + Octadecenoate (n-C18:1) in the periplasm. Phospholipase A2 (phosphatidate, n-C18:1) (periplasm), no gene assigned.
- 1-octadec-11-enoyl-sn-glycerol 3-phosphate + H2O => Glycerol 3-phosphate + H+ + Octadecenoate (n-C18:1) in the periplasm. Lysophospholipase L1 (2-acylglycerophosphotidate, n-C18:1) (periplasm), no gene assigned.
- H2O + Phosphatidylethanolamine (ditetradec-7-enoyl, n-C14:1) => 1-Acyl-sn-glycero-3-phosphoethanolamine (n-C14:1) + H+ + Tetradecenoate (n-C14:1) in the periplasm. Phospholipase A2 (phosphatidylethanolamine, n-C14:1) (periplasm), no gene assigned.
- 1-Acyl-sn-glycero-3-phosphoethanolamine (n-C14:1) + H2O => Sn-Glycero-3-phosphoethanolamine + H+ + Tetradecenoate (n-C14:1) in the periplasm. Lysophospholipase L1 (2-acylglycerophosphoethanolamine, n-C14:1) (periplasm), no gene assigned.
- H2O + Phosphatidylethanolamine (dihexadecanoyl, n-C16:0) => 1-Acyl-sn-glycero-3-phosphoethanolamine (n-C16:0) + H+ + Hexadecanoate (n-C16:0) in the periplasm. Phospholipase A2 (phosphatidylethanolamine, n-C16:0) (periplasm), no gene assigned.
- 1-Acyl-sn-glycero-3-phosphoethanolamine (n-C16:0) + H2O => Sn-Glycero-3-phosphoethanolamine + H+ + Hexadecanoate (n-C16:0) in the periplasm. Lysophospholipase L1 (2-acylglycerophosphoethanolamine, n-C16:0) (periplasm), no gene assigned.
- H2O + Phosphatidylethanolamine (dioctadecanoyl, n-C18:0) => 1-Acyl-sn-glycero-3-phosphoethanolamine (n-C18:0) + H+ + Octadecanoate (n-C18:0) in the periplasm. Phospholipase A2 (phosphatidylethanolamine, n-C18:0) (periplasm), no gene assigned.
- 1-Acyl-sn-glycero-3-phosphoethanolamine (n-C18:0) + H2O => Sn-Glycero-3-phosphoethanolamine + H+ + Octadecanoate (n-C18:0) in the periplasm. Lysophospholipase L1 (2-acylglycerophosphoethanolamine, n-C18:0) (periplasm), no gene assigned.

Genes: NC_014371_1_300, NC_014370_1_5, NC_014370_1_1011, NC_014370_1_1071, NC_014370_1_864, NC_014370_1_1055, NC_014370_1_457, NC_014370_1_458